Clostridium_acetobutylicum_ATCC_824_SEED_model (yw595/SEED): Common Pathway For Synthesis of Aromatic Compounds (DAHP synthase to chorismate)
Organism: Clostridium acetobutylicum ATCC 824
7 reactions and 7 genes.

1. Shikimate:NADP+ 5-oxidoreductase, EC 1.1.1.282
   NADP + Shikimate <=> NADPH + H+ + 3-Dehydroshikimate  (cytosol)
   Genes: peg.1062

2. Phosphoenolpyruvate:D-erythrose-4-phosphate, EC 4.1.2.15
   H2O + Phosphoenolpyruvate + D-Erythrose4-phosphate => Phosphate + H+ + DAHP  (cytosol)
   Genes: peg.1057 and peg.1062

3. 2-Dehydro-3-deoxy-D-arabino-heptonate 7-phosphate phosphate-lyase, EC 4.2.3.4
   DAHP => Phosphate + H+ + 5-Dehydroquinate  (cytosol)
   Genes: peg.1059

4. 3-Dehydroquinate hydro-lyase, EC 4.2.1.10
   5-Dehydroquinate => H2O + 3-Dehydroshikimate  (cytosol)
   Genes: peg.1064

5. ATP:shikimate 3-phosphotransferase, EC 2.7.1.71
   ATP + Shikimate <=> ADP + 3-phosphoshikimate  (cytosol)
   Genes: peg.1063

6. Phosphoenolpyruvate:3-phosphoshikimate, EC 2.5.1.19
   Phosphoenolpyruvate + 3-phosphoshikimate <=> Phosphate + H+ + 5-O--1-Carboxyvinyl-3-phosphoshikimate  (cytosol)
   Genes: peg.1060

7. 5-O-(1-Carboxyvinyl)-3-phosphoshikimate phosphate-lyase, EC 4.2.3.5
   5-O--1-Carboxyvinyl-3-phosphoshikimate => Phosphate + H+ + Chorismate  (cytosol)
   Genes: peg.1061